Urea cycle in Lactobacillus reuteri CF48-3A
Subsystem of AGORA 1.03 Lactobacillus reuteri CF48-3A, a genome-scale metabolic model of Lactobacillus reuteri CF48-3A. It holds 3 reactions and 2 genes.

- N(2)-acetyl-L-ornithine + Water <=> acetate + Ornithine in the cytosol. Acetylornithine deacetylase, reversible, encoded by 525341.3.peg.520.
- Carbamoyl phosphate + Ornithine <=> L-citrulline + proton + hydrogenphosphate in the cytosol. ornithine carbamoyltransferase (EC 2.1.3.3), encoded by 525341.3.peg.467.
- L-Glutamate 5-semialdehyde => 1-Pyrroline-5-carboxylate + Water + proton in the cytosol. L-Glutamate 5-Semialdehyde Dehydratase (Spontaneous), no gene assigned.

Genes: 525341.3.peg.520, 525341.3.peg.467